# Pyrimidine metabolism - Vibrio sp. VB16
KEGG pathway viv00240
Organism: Vibrio sp. VB16 (Prokaryotes > Bacteria > other Gammaproteobacteria > Vibrio)
Genes are placed on KEGG's reference pathway by orthology. The organism may not use every step.
Only part of this genome's gene assignments is listed here.
Class: Metabolism > Nucleotide metabolism

Deoxyribonucleotide biosynthesis, ADP/GDP/CDP/UDP => dATP/dGTP/dCTP/dUTP (module M00053, partly present):
1. ADP => dADP. dADP + Thioredoxin disulfide + H2O <=> Thioredoxin + ADP (R02017, EC 1.17.4.1). Catalysed by ribonucleoside-diphosphate reductase alpha chain: nrdA (IUZ65_006925).
2. dADP => dATP. ATP + dADP <=> ADP + dATP (R01137, EC 2.7.4.6). Catalysed by nucleoside-diphosphate kinase: ndk (IUZ65_003150).
3. New starting compound: GDP => dGDP. dGDP + Thioredoxin disulfide + H2O <=> GDP + Thioredoxin (R02019, EC 1.17.4.1). Catalysed by ribonucleoside-diphosphate reductase alpha chain: nrdA.
4. dGDP => dGTP. ATP + dGDP <=> ADP + dGTP (R01857, EC 2.7.4.6). Catalysed by nucleoside-diphosphate kinase: ndk.
5. New starting compound: CDP => dCDP. dCDP + Thioredoxin disulfide + H2O <=> Thioredoxin + CDP (R02024, EC 1.17.4.1). Catalysed by ribonucleoside-diphosphate reductase alpha chain: nrdA.
6. dCDP <=> dCTP. ATP + dCDP <=> ADP + dCTP (R02326, EC 2.7.4.6). Catalysed by nucleoside-diphosphate kinase: ndk.
7. New starting compound: UDP => dUDP. dUDP + Thioredoxin disulfide + H2O <=> Thioredoxin + UDP (R02018, EC 1.17.4.1). Catalysed by ribonucleoside-diphosphate reductase alpha chain: nrdA.
8. dUDP <=> dUTP. ATP + dUDP <=> ADP + dUTP (R02331, EC 2.7.4.6). Catalysed by nucleoside-diphosphate kinase: ndk.

Pyrimidine ribonucleotide biosynthesis, UMP => UDP/UTP,CDP/CTP (module M00052, partly present):
1. UMP <=> UDP. ATP + UMP <=> ADP + UDP (R00158, EC 2.7.4.22). Catalysed by uridylate kinase: pyrH (IUZ65_003830).
2. UDP <=> UTP. ATP + UDP <=> ADP + UTP (R00156, EC 2.7.4.6). Catalysed by nucleoside-diphosphate kinase: ndk.
3. UTP => CTP. Reaction R00571 or R00573.
4. CTP <=> CDP. ATP + CDP <=> ADP + CTP (R00570, EC 2.7.4.6). Catalysed by nucleoside-diphosphate kinase: ndk.

Further reactions:
* L-Glutamine => Carbamoyl phosphate. 2 ATP + L-Glutamine + HCO3- + H2O <=> 2 ADP + Orthophosphate + L-Glutamate + Carbamoyl phosphate (R00575, EC 6.3.5.5). Catalysed by carbamoyl-phosphate synthase large subunit: carB (IUZ65_013970); carbamoyl-phosphate synthase small subunit: carA (IUZ65_013975).
* Carbamoyl phosphate => N-Carbamoyl-L-aspartate. Carbamoyl phosphate + L-Aspartate <=> Orthophosphate + N-Carbamoyl-L-aspartate (R01397, EC 2.1.3.2). Catalysed by aspartate carbamoyltransferase catalytic subunit: pyrB (IUZ65_014740).
* Orotate + 5-Phospho-alpha-D-ribose 1-diphosphate <=> Orotidine 5'-phosphate. Orotidine 5'-phosphate + Diphosphate <=> Orotate + 5-Phospho-alpha-D-ribose 1-diphosphate (R01870, EC 2.4.2.10). Catalysed by orotate phosphoribosyltransferase: pyrE (IUZ65_000780).
* Orotidine 5'-phosphate => UMP. Orotidine 5'-phosphate <=> UMP + CO2 (R00965, EC 4.1.1.23). Catalysed by orotidine-5'-phosphate decarboxylase: pyrF (IUZ65_005475).
* dTMP => dTDP. ATP + dTMP <=> ADP + dTDP (R02094, EC 2.7.4.9). Catalysed by dTMP kinase: tmk (IUZ65_005360).
* dTDP <=> dTTP. ATP + dTDP <=> ADP + dTTP (R02093, EC 2.7.4.6). Catalysed by nucleoside-diphosphate kinase: ndk.
* Uracil => UMP. UMP + Diphosphate <=> Uracil + 5-Phospho-alpha-D-ribose 1-diphosphate (R00966, EC 2.4.2.9). Catalysed by uracil phosphoribosyltransferase: upp (IUZ65_003980).
* Uridine => UMP. ATP + Uridine <=> ADP + UMP (R00964, EC 2.7.1.48). Catalysed by uridine kinase: udk (IUZ65_005215).
* Uridine => UMP. UTP + Uridine <=> UDP + UMP (R00967). Catalysed by uridine kinase: udk.
* Uridine => UMP. GTP + Uridine <=> GDP + UMP (R00968, EC 2.7.1.48). Catalysed by uridine kinase: udk.
* Uridine => UMP. ITP + Uridine <=> IDP + UMP (R00970). Catalysed by uridine kinase: udk.
* Uridine <=> Uracil. Uridine + Orthophosphate <=> Uracil + alpha-D-Ribose 1-phosphate (R01876, EC 2.4.2.3). Catalysed by uridine phosphorylase: udp (IUZ65_005990).
* Uridine => UMP. dGTP + Uridine <=> dGDP + UMP (R01880). Catalysed by uridine kinase: udk.
* Uridine => UMP. dTTP + Uridine <=> dTDP + UMP (R02097). Catalysed by uridine kinase: udk.
* Uridine => UMP. dCTP + Uridine <=> dCDP + UMP (R02327). Catalysed by uridine kinase: udk.
* Uridine => UMP. dUTP + Uridine <=> dUDP + UMP (R02332). Catalysed by uridine kinase: udk.
* dUMP => dUDP. ATP + dUMP <=> ADP + dUDP (R02098, EC 2.7.4.9). Catalysed by dTMP kinase: tmk.
* dUMP => Deoxyuridine. dUMP + H2O <=> Deoxyuridine + Orthophosphate (R02102, EC 3.1.3.89). Catalysed by 5'-deoxynucleotidase: yfbR (IUZ65_004625).
* Deoxyuridine <=> Uracil. Deoxyuridine + Orthophosphate <=> Uracil + 2-Deoxy-D-ribose 1-phosphate (R02484, EC 2.4.2.3, 2.4.2.4). Catalysed by uridine phosphorylase: udp; thymidine phosphorylase: deoA (IUZ65_013320).
* dTMP => Thymidine. dTMP + H2O <=> Thymidine + Orthophosphate (R01569, EC 3.1.3.89). Catalysed by 5'-deoxynucleotidase: yfbR.
* Thymidine <=> Thymine + 2-Deoxy-D-ribose 1-phosphate. Thymidine + Orthophosphate <=> Thymine + 2-Deoxy-D-ribose 1-phosphate (R01570, EC 2.4.2.4). Catalysed by thymidine phosphorylase: deoA.
* dTTP => dTMP. dTTP + H2O <=> dTMP + Diphosphate (R11323, EC 3.6.1.9). Catalysed by nucleoside triphosphate diphosphatase: mazG (IUZ65_002265).
* UTP => UMP. UTP + H2O <=> UMP + Diphosphate (R00662, EC 3.6.1.9). Catalysed by nucleoside triphosphate diphosphatase: mazG.
* UTP => dUTP. UTP + Formate <=> dUTP + CO2 + H2O (R11635, EC 1.1.98.6). Catalysed by ribonucleoside-triphosphate reductase (formate): nrdD (IUZ65_022990).
* CTP => CMP. CTP + H2O <=> CMP + Diphosphate (R00515, EC 3.6.1.9). Catalysed by nucleoside triphosphate diphosphatase: mazG.
* Cytidine => CMP. ATP + Cytidine <=> ADP + CMP (R00513, EC 2.7.1.48). Catalysed by uridine kinase: udk.
* Cytidine => CMP. UTP + Cytidine <=> UDP + CMP (R00516). Catalysed by uridine kinase: udk.
* CMP <=> CDP. ATP + CMP <=> ADP + CDP (R00512, EC 2.7.4.25). Catalysed by CMP/dCMP kinase: cmk (IUZ65_005450).
* dCMP => Deoxycytidine. dCMP + H2O <=> Deoxycytidine + Orthophosphate (R01664, EC 3.1.3.89). Catalysed by 5'-deoxynucleotidase: yfbR.
* dCMP <=> dCDP. ATP + dCMP <=> ADP + dCDP (R01665, EC 2.7.4.25). Catalysed by CMP/dCMP kinase: cmk.
* 2'-Deoxy-5-hydroxymethylcytidine-5'-diphosphate => 2'-Deoxy-5-hydroxymethylcytidine-5'-triphosphate. 2'-Deoxy-5-hydroxymethylcytidine-5'-diphosphate + ATP <=> 2'-Deoxy-5-hydroxymethylcytidine-5'-triphosphate + ADP (R00139, EC 2.7.4.6). Catalysed by nucleoside-diphosphate kinase: ndk.
* Cytidine => CMP. GTP + Cytidine <=> GDP + CMP (R00517, EC 2.7.1.48). Catalysed by uridine kinase: udk.
* Cytidine => CMP. dATP + Cytidine <=> dADP + CMP (R01548). Catalysed by uridine kinase: udk.
* Cytidine => CMP. dGTP + Cytidine <=> dGDP + CMP (R02091). Catalysed by uridine kinase: udk.
* Cytidine => CMP. dCTP + Cytidine <=> dCDP + CMP (R02371). Catalysed by uridine kinase: udk.
* Cytidine => CMP. dUTP + Cytidine <=> dUDP + CMP (R02372). Catalysed by uridine kinase: udk.
* CTP => dCTP. CTP + Formate <=> dCTP + CO2 + H2O (R11636, EC 1.1.98.6). Catalysed by ribonucleoside-triphosphate reductase (formate): nrdD.
